Sulfur cycle - Astyanax mexicanus (Mexican tetra)
KEGG pathway amex01320
Organism: Astyanax mexicanus (Mexican tetra) (Eukaryotes > Animals > Fishes > Characiformes)
The steps and any description are KEGG's general ones. This genome's genes are matched to them by orthology.
Class: Pathway map

Reactions:
Sulfate => Adenylyl sulfate. ATP + Sulfate <=> Diphosphate + Adenylyl sulfate (R00529, EC 2.7.7.4). Catalysed by 3'-phosphoadenosine 5'-phosphosulfate synthase: papss2b (103024547), papss1 (103043441), papss2a (103047466).
Adenylyl sulfate => 3'-Phosphoadenylyl sulfate. ATP + Adenylyl sulfate <=> ADP + 3'-Phosphoadenylyl sulfate (R00509, EC 2.7.1.25). Catalysed by 3'-phosphoadenosine 5'-phosphosulfate synthase: papss2b, papss1, papss2a.
